A KEGG organism pathway
Organism: Flavobacterium johnsoniae UW101 (Prokaryotes > Bacteria > Bacteroidota > Flavobacterium)
Derived from the reference map by orthology, which does not show that the pathway is active here.

Reaction sequence 1:
(1) ADP => dADP. dADP + Thioredoxin disulfide + H2O <=> Thioredoxin + ADP (R02017, EC 1.17.4.1). Catalysed by ribonucleoside-diphosphate reductase alpha chain: Fjoh_0521, Fjoh_4065; ribonucleoside-diphosphate reductase beta chain: Fjoh_0522, Fjoh_4066.
(2) dADP <=> dATP. ATP + dADP <=> ADP + dATP (R01137, EC 2.7.4.6). Catalysed by nucleoside-diphosphate kinase: Fjoh_4976.
(3) New starting compound: GDP => dGDP. dGDP + Thioredoxin disulfide + H2O <=> GDP + Thioredoxin (R02019, EC 1.17.4.1). Catalysed by ribonucleoside-diphosphate reductase alpha chain: Fjoh_0521, Fjoh_4065; ribonucleoside-diphosphate reductase beta chain: Fjoh_0522, Fjoh_4066.
(4) dGDP <=> dGTP. ATP + dGDP <=> ADP + dGTP (R01857, EC 2.7.4.6). Catalysed by nucleoside-diphosphate kinase: Fjoh_4976.
(5) New starting compound: CDP => dCDP. dCDP + Thioredoxin disulfide + H2O <=> Thioredoxin + CDP (R02024, EC 1.17.4.1). Catalysed by ribonucleoside-diphosphate reductase alpha chain: Fjoh_0521, Fjoh_4065; ribonucleoside-diphosphate reductase beta chain: Fjoh_0522, Fjoh_4066.
(6) dCDP <=> dCTP. ATP + dCDP <=> ADP + dCTP (R02326, EC 2.7.4.6). Catalysed by nucleoside-diphosphate kinase: Fjoh_4976.
(7) New starting compound: UDP <=> dUDP. dUDP + Thioredoxin disulfide + H2O <=> Thioredoxin + UDP (R02018, EC 1.17.4.1). Catalysed by ribonucleoside-diphosphate reductase alpha chain: Fjoh_0521, Fjoh_4065; ribonucleoside-diphosphate reductase beta chain: Fjoh_0522, Fjoh_4066.
(8) dUDP <=> dUTP. ATP + dUDP <=> ADP + dUTP (R02331, EC 2.7.4.6). Catalysed by nucleoside-diphosphate kinase: Fjoh_4976.

Reaction sequence 2:
(1) IMP => Xanthosine 5'-phosphate. IMP + NAD+ + H2O <=> Xanthosine 5'-phosphate + NADH + H+ (R01130, EC 1.1.1.205). Catalysed by IMP dehydrogenase: Fjoh_2217.
(2) Xanthosine 5'-phosphate => GMP. ATP + Xanthosine 5'-phosphate + Ammonia <=> AMP + Diphosphate + GMP (R01230, EC 6.3.5.2). Catalysed by GMP synthase (glutamine-hydrolysing): guaA (Fjoh_2377). Alternatively: ATP + Xanthosine 5'-phosphate + L-Glutamine + H2O <=> AMP + Diphosphate + GMP + L-Glutamate (R01231, EC 6.3.5.2). Catalysed by GMP synthase (glutamine-hydrolysing): guaA.
(3) GMP <=> GDP. ATP + GMP <=> ADP + GDP (R00332, EC 2.7.4.8). Catalysed by guanylate kinase: Fjoh_0742.
(4) GDP <=> GTP. ATP + GDP <=> ADP + GTP (R00330, EC 2.7.4.6). Catalysed by nucleoside-diphosphate kinase: Fjoh_4976.

Reaction sequence 3:
(1) UMP <=> UDP. ATP + UMP <=> ADP + UDP (R00158, EC 2.7.4.22). Catalysed by uridylate kinase: Fjoh_0574.
(2) UDP <=> UTP. ATP + UDP <=> ADP + UTP (R00156, EC 2.7.4.6). Catalysed by nucleoside-diphosphate kinase: Fjoh_4976.
(3) UTP => CTP. ATP + UTP + Ammonia <=> ADP + Orthophosphate + CTP (R00571, EC 6.3.4.2). Catalysed by CTP synthase: Fjoh_2383. Alternatively: ATP + UTP + L-Glutamine + H2O <=> ADP + Orthophosphate + CTP + L-Glutamate (R00573, EC 6.3.4.2). Catalysed by CTP synthase: Fjoh_2383.
(4) CTP <=> CDP. ATP + CDP <=> ADP + CTP (R00570, EC 2.7.4.6). Catalysed by nucleoside-diphosphate kinase: Fjoh_4976.

Reaction sequence 4:
(1) IMP => N6-(1,2-Dicarboxyethyl)-AMP. GTP + IMP + L-Aspartate <=> GDP + Orthophosphate + N6-(1,2-Dicarboxyethyl)-AMP (R01135, EC 6.3.4.4). Catalysed by adenylosuccinate synthase: Fjoh_0751, Fjoh_2221.
(2) N6-(1,2-Dicarboxyethyl)-AMP => AMP. N6-(1,2-Dicarboxyethyl)-AMP <=> Fumarate + AMP (R01083, EC 4.3.2.2). Catalysed by adenylosuccinate lyase: Fjoh_5015.
(3) AMP <=> ADP. ATP + AMP <=> 2 ADP (R00127, EC 2.7.4.3). Catalysed by adenylate kinase: Fjoh_0420, Fjoh_3657.
(4) ADP <=> ATP. ATP + NDP <=> ADP + Nucleoside triphosphate (R00331, EC 2.7.4.6). Catalysed by nucleoside-diphosphate kinase: Fjoh_4976.

Reaction sequence 5 (genes listed for only part of it):
(1) UDP <=> dUDP. Reaction R02018 (Fjoh_0521, Fjoh_4065, Fjoh_0522, Fjoh_4066), as in step 7 of reaction sequence 1.
(2) dUDP <=> dUTP. Reaction R02331 (Fjoh_4976), as in step 8 of reaction sequence 1.
(3) dUTP => dUMP. dUTP + H2O <=> dUMP + Diphosphate (R02100, EC 3.6.1.23). Catalysed by dUTP diphosphatase: dut (Fjoh_1063).
(4) dUMP => dTMP. dUMP + 5,10-Methylenetetrahydrofolate <=> Dihydrofolate + dTMP (R02101, EC 2.1.1.45). Catalysed by thymidylate synthase: Fjoh_1471.
(5) dTMP => dTDP. Reaction R02094. No gene is listed for this step.
(6) dTDP <=> dTTP. ATP + dTDP <=> ADP + dTTP (R02093, EC 2.7.4.6). Catalysed by nucleoside-diphosphate kinase: Fjoh_4976.

Reaction sequence 6 (genes listed for only part of it):
(1) AMP => IMP. Reaction R00181. No gene is listed for this step.
(2) IMP => Inosine. IMP + H2O <=> Inosine + Orthophosphate (R01126, EC 3.1.3.5). Catalysed by 5'-nucleotidase: Fjoh_3473; 5'/3'-nucleotidase: surE (Fjoh_1429).
(3) From the substrate of step 1: AMP => Adenosine. AMP + H2O <=> Adenosine + Orthophosphate (R00183, EC 3.1.3.5). Catalysed by 5'-nucleotidase: Fjoh_3473; 5'/3'-nucleotidase: surE.
(4) Adenosine => Inosine. Adenosine + H2O <=> Inosine + Ammonia (R01560, EC 3.5.4.4). Catalysed by adenosine deaminase: Fjoh_3493.
(5) Inosine <=> Hypoxanthine. Reaction R01863. No gene is listed for this step.
(6) Hypoxanthine => Xanthine. Hypoxanthine + NAD+ + H2O <=> Xanthine + NADH + H+ (R01768, EC 1.17.1.4). Catalysed by xanthine dehydrogenase YagR molybdenum-binding subunit: Fjoh_4200; xanthine dehydrogenase YagS FAD-binding subunit: Fjoh_4201; xanthine dehydrogenase YagT iron-sulfur-binding subunit: Fjoh_4202.
(7) Xanthine => Urate. Xanthine + NAD+ + H2O <=> Urate + NADH + H+ (R02103, EC 1.17.1.4). Catalysed by xanthine dehydrogenase YagR molybdenum-binding subunit: Fjoh_4200; xanthine dehydrogenase YagS FAD-binding subunit: Fjoh_4201; xanthine dehydrogenase YagT iron-sulfur-binding subunit: Fjoh_4202.

Further reactions:
GMP => Guanosine. GMP + H2O <=> Guanosine + Orthophosphate (R01227, EC 3.1.3.5). Catalysed by 5'-nucleotidase: Fjoh_3473; 5'/3'-nucleotidase: surE.
Adenine <=> AMP. AMP + Diphosphate <=> Adenine + 5-Phospho-alpha-D-ribose 1-diphosphate (R00190, EC 2.4.2.7). Catalysed by adenine phosphoribosyltransferase: Fjoh_2974.
Hypoxanthine => IMP. IMP + Diphosphate <=> Hypoxanthine + 5-Phospho-alpha-D-ribose 1-diphosphate (R01132, EC 2.4.2.8). Catalysed by hypoxanthine phosphoribosyltransferase: Fjoh_0421.
GMP => IMP. IMP + Ammonia + NADP+ <=> GMP + NADPH + H+ (R01134, EC 1.7.1.7). Catalysed by GMP reductase: Fjoh_3408.
dGTP => Deoxyguanosine. dGTP + H2O <=> Deoxyguanosine + Triphosphate (R01856, EC 3.1.5.1). Catalysed by dGTPase: Fjoh_1521.
dGMP => Deoxyguanosine. dGMP + H2O <=> Deoxyguanosine + Orthophosphate (R01968, EC 3.1.3.5). Catalysed by 5'-nucleotidase: Fjoh_3473; 5'/3'-nucleotidase: surE.
Guanine => GMP. GMP + Diphosphate <=> Guanine + 5-Phospho-alpha-D-ribose 1-diphosphate (R01229, EC 2.4.2.8). Catalysed by hypoxanthine phosphoribosyltransferase: Fjoh_0421.
dGMP <=> dGDP. ATP + dGMP <=> ADP + dGDP (R02090, EC 2.7.4.8). Catalysed by guanylate kinase: Fjoh_0742.
Uracil => UMP. UMP + Diphosphate <=> Uracil + 5-Phospho-alpha-D-ribose 1-diphosphate (R00966, EC 2.4.2.9). Catalysed by uracil phosphoribosyltransferase: upp (Fjoh_1044); pyrimidine operon attenuation protein / uracil phosphoribosyltransferase: Fjoh_0052, Fjoh_4547.
UMP => Uridine. UMP + H2O <=> Uridine + Orthophosphate (R00963, EC 3.1.3.5). Catalysed by 5'-nucleotidase: Fjoh_3473; 5'/3'-nucleotidase: surE.
Uridine => UMP. ATP + Uridine <=> ADP + UMP (R00964, EC 2.7.1.48). Catalysed by uridine kinase: Fjoh_0011.
Uridine => UMP. GTP + Uridine <=> GDP + UMP (R00968, EC 2.7.1.48). Catalysed by uridine kinase: Fjoh_0011.
Uridine <=> Uracil. Uridine + Orthophosphate <=> Uracil + alpha-D-Ribose 1-phosphate (R01876, EC 2.4.2.3). Catalysed by uridine phosphorylase: Fjoh_2837.
CMP => Cytidine. CMP + H2O <=> Cytidine + Orthophosphate (R00511, EC 3.1.3.5). Catalysed by 5'-nucleotidase: Fjoh_3473; 5'/3'-nucleotidase: surE.
Cytidine => CMP. ATP + Cytidine <=> ADP + CMP (R00513, EC 2.7.1.48). Catalysed by uridine kinase: Fjoh_0011.
CMP <=> CDP. ATP + CMP <=> ADP + CDP (R00512, EC 2.7.4.25). Catalysed by CMP/dCMP kinase: Fjoh_2756.
Cytidine => CMP. GTP + Cytidine <=> GDP + CMP (R00517, EC 2.7.1.48). Catalysed by uridine kinase: Fjoh_0011.
Cytidine => Uridine. Cytidine + H2O <=> Uridine + Ammonia (R01878, EC 3.5.4.5). Catalysed by cytidine deaminase: Fjoh_1554.
dCMP => dUMP. dCMP + H2O <=> dUMP + Ammonia (R01663, EC 3.5.4.12). Catalysed by dCMP deaminase: Fjoh_0530.
dUMP => Deoxyuridine. dUMP + H2O <=> Deoxyuridine + Orthophosphate (R02102, EC 3.1.3.5). Catalysed by 5'-nucleotidase: Fjoh_3473; 5'/3'-nucleotidase: surE.
Deoxyuridine => dUMP. ATP + Deoxyuridine <=> ADP + dUMP (R02099, EC 2.7.1.21). Catalysed by thymidine kinase: Fjoh_0586.
dCMP => Deoxycytidine. dCMP + H2O <=> Deoxycytidine + Orthophosphate (R01664, EC 3.1.3.5). Catalysed by 5'-nucleotidase: Fjoh_3473; 5'/3'-nucleotidase: surE.
Deoxycytidine => dCMP. ATP + Deoxycytidine <=> ADP + dCMP (R01666, EC 2.7.1.74). Catalysed by deoxyadenosine/deoxycytidine kinase: Fjoh_1482.
dCMP <=> dCDP. ATP + dCMP <=> ADP + dCDP (R01665, EC 2.7.4.25). Catalysed by CMP/dCMP kinase: Fjoh_2756.
Deoxycytidine => Deoxyuridine. Deoxycytidine + H2O <=> Deoxyuridine + Ammonia (R02485, EC 3.5.4.5). Catalysed by cytidine deaminase: Fjoh_1554.
dTMP => Thymidine. dTMP + H2O <=> Thymidine + Orthophosphate (R01569, EC 3.1.3.5). Catalysed by 5'-nucleotidase: Fjoh_3473; 5'/3'-nucleotidase: surE.
Thymidine => dTMP. ATP + Thymidine <=> ADP + dTMP (R01567, EC 2.7.1.21). Catalysed by thymidine kinase: Fjoh_0586.
dTTP => dTMP. dTTP + H2O <=> dTMP + Diphosphate (R11323, EC 3.6.1.-). Catalysed by nucleoside triphosphate pyrophosphatase: Fjoh_2955.
Xanthine => Xanthosine 5'-phosphate. Xanthosine 5'-phosphate + Diphosphate <=> Xanthine + 5-Phospho-alpha-D-ribose 1-diphosphate (R02142, EC 2.4.2.8). Catalysed by hypoxanthine phosphoribosyltransferase: Fjoh_0421.
Xanthosine 5'-phosphate => Xanthosine. Xanthosine 5'-phosphate + H2O <=> Xanthosine + Orthophosphate (R02719, EC 3.1.3.5). Catalysed by 5'-nucleotidase: Fjoh_3473; 5'/3'-nucleotidase: surE.
ATP => dATP. ATP + Formate <=> dATP + CO2 + H2O (R11634, EC 1.1.98.6). Catalysed by ribonucleoside-triphosphate reductase (formate): Fjoh_4058.
GTP => dGTP. GTP + Formate <=> dGTP + CO2 + H2O (R11633, EC 1.1.98.6). Catalysed by ribonucleoside-triphosphate reductase (formate): Fjoh_4058.
UTP => UMP. UTP + H2O <=> UMP + Diphosphate (R00662, EC 3.6.1.-). Catalysed by nucleoside triphosphate pyrophosphatase: Fjoh_2955.
UTP => dUTP. UTP + Formate <=> dUTP + CO2 + H2O (R11635, EC 1.1.98.6). Catalysed by ribonucleoside-triphosphate reductase (formate): Fjoh_4058.
CTP => CMP. CTP + H2O <=> CMP + Diphosphate (R00515, EC 3.6.1.-). Catalysed by nucleoside triphosphate pyrophosphatase: Fjoh_2955.
CTP => dCTP. CTP + Formate <=> dCTP + CO2 + H2O (R11636, EC 1.1.98.6). Catalysed by ribonucleoside-triphosphate reductase (formate): Fjoh_4058.
XTP => Xanthosine 5'-phosphate. XTP + H2O <=> Xanthosine 5'-phosphate + Diphosphate (R02720, EC 3.6.1.66). Catalysed by XTP/dITP diphosphohydrolase: Fjoh_2403.
dIDP <=> dITP. ATP + dIDP <=> ADP + dITP (R03530, EC 2.7.4.6). Catalysed by nucleoside-diphosphate kinase: Fjoh_4976.
dITP => 2'-Deoxyinosine 5'-phosphate. dITP + H2O <=> 2'-Deoxyinosine 5'-phosphate + Diphosphate (R03531, EC 3.6.1.66). Catalysed by XTP/dITP diphosphohydrolase: Fjoh_2403.
2'-Deoxyinosine 5'-phosphate => Deoxyinosine. 2'-Deoxyinosine 5'-phosphate + H2O <=> Deoxyinosine + Orthophosphate (R12958, EC 3.1.3.5). Catalysed by 5'-nucleotidase: Fjoh_3473; 5'/3'-nucleotidase: surE.
IDP <=> ITP. ATP + IDP <=> ADP + ITP (R00722, EC 2.7.4.6). Catalysed by nucleoside-diphosphate kinase: Fjoh_4976.
dAMP <=> dADP. ATP + dAMP <=> ADP + dADP (R01547, EC 2.7.4.3). Catalysed by adenylate kinase: Fjoh_0420, Fjoh_3657.
dAMP => Deoxyadenosine. dAMP + H2O <=> Deoxyadenosine + Orthophosphate (R02088, EC 3.1.3.5). Catalysed by 5'-nucleotidase: Fjoh_3473; 5'/3'-nucleotidase: surE.
Deoxyadenosine => dAMP. ATP + Deoxyadenosine <=> ADP + dAMP (R02089, EC 2.7.1.76). Catalysed by deoxyadenosine/deoxycytidine kinase: Fjoh_1482.
Deoxyadenosine => Deoxyinosine. Deoxyadenosine + H2O <=> Deoxyinosine + Ammonia (R02556, EC 3.5.4.4). Catalysed by adenosine deaminase: Fjoh_3493.

Name of this pathway: Nucleotide metabolism - Flavobacterium johnsoniae UW101
KEGG pathway fjo01232
Class: Pathway map

Modules complete in this genome:
Adenine ribonucleotide biosynthesis, IMP => ADP,ATP (M00049)
Guanine ribonucleotide biosynthesis, IMP => GDP,GTP (M00050)
Pyrimidine ribonucleotide biosynthesis, UMP => UDP/UTP,CDP/CTP (M00052)
Deoxyribonucleotide biosynthesis, ADP/GDP/CDP/UDP => dATP/dGTP/dCTP/dUTP (M00053)
